Organism: Homo sapiens
Category: Metabolic

## Description
A triglyceride (TG, triacylglycerol, TAG, or triacylglyceride) is an ester derived from glycerol and three fatty acids. Triglycerides are the main constituents of body fat in humans and other animals, as well as vegetable fat. They are also present in the blood to enable the bidirectional transference of adipose fat and blood glucose from the liver, and are a major component of human skin oils. (Wikipedia) De novo biosynthesis of triglycerides is also known as the phosphatidic acid pathway, and it is mainly associated with the liver and adipose tissue. All membrane-localized enzymes are coloured dark green in the image. First, dihydroxyacetone phosphate (or glycerone phosphate) from glycolysis is used by the cytosolic enzyme glycerol-3-phosphate dehydrogenase [NAD(+)] to synthesize sn-glycerol 3-phosphate. Second, the mitochondrial outer membrane enzyme glycerol-3-phosphate acyltransferase esterifies an acyl-group to the sn-1 position of sn-glycerol 3-phosphate to form 1-acyl-sn-glycerol 3-phosphate (lysophosphatidic acid or LPA). The next three steps are localized to the endoplasmic reticulum membrane. The enzyme 1-acyl-sn-glycerol-3-phosphate acyltransferase converts LPA into phosphatidic acid (1,2-diacyl-sn-glycerol 3-phosphate) by esterifying an acyl-group to the sn-2 position of the glycerol backbone. Next, magnesium-dependent phosphatidate phosphatase catalyzes the conversion of phosphatidic acid into diacylglycerol. Last, the enzyme diacylglycerol O-acyltransferase synthesizes triacylglycerol from diacylglycerol and a fatty acyl-CoA.

## Reactions and transport
1. NADH + Dihydroxyacetone phosphate + Hydrogen Ion => NAD + Glycerol 3-phosphate; enzyme: Glycerol-3-phosphate dehydrogenase [NAD(+)], cytoplasmic (GPD1)
2. Isotetracosanoyl-CoA + Glycerol 3-phosphate => Coenzyme A + LPA(i-24:0/0:0); enzyme: Glycerol-3-phosphate acyltransferase 1, mitochondrial (GPAM)
3. Anteisopentacosanoyl-CoA + LPA(i-24:0/0:0) => Coenzyme A + PA(i-24:0/a-25:0); enzyme: 1-acyl-sn-glycerol-3-phosphate acyltransferase alpha (AGPAT1)
4. PA(i-24:0/a-25:0) + Water => DG(i-24:0/a-25:0/0:0) + Phosphate; enzyme: Phosphatidate phosphatase LPIN1 (LPIN1)
5. Anteisopentadecanoyl-CoA + DG(i-24:0/a-25:0/0:0) => Coenzyme A + TG(i-24:0/a-25:0/a-15:0); enzyme: Diacylglycerol O-acyltransferase 1 (DGAT1)

## Linked pathways
Glycolysis via Dihydroxyacetone phosphate

## Proteins
Glycerol-3-phosphate acyltransferase 1, mitochondrial (GPAM, Q9HCL2); Glycerol-3-phosphate dehydrogenase [NAD(+)], cytoplasmic (GPD1, P21695); 1-acyl-sn-glycerol-3-phosphate acyltransferase alpha (AGPAT1, Q99943); Diacylglycerol O-acyltransferase 1 (DGAT1, O75907); Phosphatidate phosphatase LPIN1 (LPIN1, Q14693)

## Metabolites
Anteisopentacosanoyl-CoA; Anteisopentadecanoyl-CoA; Coenzyme A; DG(i-24:0/a-25:0/0:0); Dihydroxyacetone phosphate; Glycerol 3-phosphate; Hydrogen Ion; Isotetracosanoyl-CoA; LPA(i-24:0/0:0); NAD; NADH; PA(i-24:0/a-25:0); Phosphate; TG(i-24:0/a-25:0/a-15:0); Water

## References
PMID 18238778, PMID 21873652, PMID 16214399, PMID 8944226, PMID 24549054, PMID 7772607, PMID 14702039, PMID 17974005

Pathway: De Novo Triacylglycerol Biosynthesis TG(i-24:0/a-25:0/a-15:0) (SMP0042957, PW043861)